199.901 (emmamglass/Bacterial_Pathogens_GENRE_Database): Arginine and proline metabolism
Organism: Campylobacter concisus
17 reactions and 13 genes.
The model file names no subsystems; reactions are grouped by the subsystem or pathway that their identifiers have in BiGG, VMH, KEGG or MetaCyc, so a group may be only a fragment of its pathway.
The model names genes by KEGG entries, such as cco:CCC13826_1326. These are probably homologs, not this organism's own genes.

reaction | equation | compartment | EC | gene rule | PMID
N4-Acetylaminobutanal:NAD+ oxidoreductase | N4-Acetylaminobutanal + H2O + NAD <-> 4-Acetamidobutanoate + NADH + 2 H+ | cytosol | 1.2.1.3 | cco:CCC13826_1326 | -
4-Aminobutyraldehyde:NAD+ oxidoreductase | 4-Aminobutanal + H2O + NADP <-> GABA + NADPH + 2 H+ | cytosol | 1.2.1.3 | cco:CCC13826_1326 | -
1-pyrroline dehydrogenase | H2O + NAD + 4-Aminobutanal <-> NADH + 2 H+ + GABA | cytosol | 1.2.1.-, 1.2.1.19, 1.2.1.3 | cco:CCC13826_1326 | -
Proline Racemase | L-Proline -> D-Proline | cytosol | 5.1.1.4 | hdi:HDIA_0807 | -
Glutamate-5-Semialdehyde Dehydrogenase, Glyoxysome | L-Glutamyl 5-phosphate + NADPH + H+ -> L-Glutamate5-semialdehyde + NADP + Phosphate | cytosol | 1.2.1.41 | crx:CRECT_2302 | -
L-erythro-4-Hydroxyglutamate:2-oxoglutarate aminotransferase | (2S,4R)-2-amino-4-hydroxypentanedioate + 2-Oxoglutarate <-> (2R)-2-hydroxy-4-oxopentanedioate + L-Glutamate | cytosol | 2.6.1.1, 2.6.1.23 | cco:CCC13826_1274 | -
4-Guanidinobutanamide amidohydrolase | 4-Guanidinobutanamide + H2O -> 4-Guanidinobutanoate + NH3 | cytosol | 3.5.1.4 | lagg:B0E33_10030 | -
D-Aspartate:2-oxoglutarate aminotransferase | 4-Hydroxy-2-oxoglutarate + D-Aspartate <-> 4-Hydroxy-L-glutamate + Oxaloacetate | cytosol | 2.6.1.21 | cco:CCC13826_1079 | -
Ornithine Decarboxylase | Ornithine + H+ -> CO2 + Putrescine | cytosol | 4.1.1.17 | nsh:GXM_10276 | -
Acetyl-Coa:Putrescine N-Acetyltransferase | Acetyl-CoA + Putrescine -> N-Acetylputrescine + CoA + H+ | cytosol | 2.3.1.57 | vmi:AL543_00640 | -
carboxyspermidine carboxy-lyase (spermidine-forming) | (2S)-2-amino-5-[(3-aminopropyl)amino]pentanoate + H+ -> Spermidine + CO2 | cytosol | 4.1.1.-, 4.1.1.96 | cco:CCC13826_2141 | -
carboxynorspermidine carboxy-lyase (norspermidine-forming) | (2S)-2-amino-4-[(3-aminopropyl)amino]butanoate + H+ -> Bis(3-aminopropyl)amine + CO2 | cytosol | 4.1.1.-, 4.1.1.96 | cco:CCC13826_2141 | -
Carbamoyl-phosphate:L-ornithine carbamoyltransferase | Ornithine + Carbamoylphosphate -> Citrulline + Phosphate + H+ | cytosol | 2.1.3.3 | cco:CCC13826_0885 | -
ARGDC | L-Arginine + H+ <-> CO2 + Agmatine | cytosol | 4.1.1.19 | cco:CCC13826_1273 | -
AGMATINE-DEIMINASE-RXN | Agmatine + H2O -> NH3 + N-Carbamoylputrescine | cytosol | 3.5.3.12 | cco:CCC13826_0659 | -
N-Carbamoylputrescine amidohydrolase | N-Carbamoylputrescine + H2O + 2 H+ -> Putrescine + CO2 + NH3 | cytosol | 3.5.1.53 | ccoc:CCON33237_1173 | -
rxn05776 | L-Proline -> H2O | cytosol | 3.4.11.5 | - | -